Lactobacillus nasuensis JCM 17158 (Tjmoutinho/Lactobacillus), a genome-scale metabolic model of Lacticaseibacillus nasuensis JCM 17158: subsystems with one or two reactions
The model file names no subsystems; reactions are grouped by the subsystem or pathway that their identifiers have in BiGG, VMH, KEGG or MetaCyc, so a group may be only a fragment of its pathway.

1. diphosphate phosphohydrolase, EC 3.6.1.1
   H2O + PPi -> 2 Phosphate + H+  (cytosol)
   Genes: 1291734_._4_._peg_._1219
Subsystem: (aminomethyl)phosphonate degradation

1. D-erythrose 4-phosphate:NAD+ oxidoreductase, EC 1.2.1.72
   H2O + NAD + D-Erythrose4-phosphate -> NADH + 2 H+ + 4-Phosphoerythronate  (cytosol)
   Genes: 1291734_._4_._peg_._1572
2. Pyridoxal 5-phosphate synthase
   L-Glutamine + Glyceraldehyde3-phosphate + D-Ribulose5-phosphate -> 3 H2O + Phosphate + Pyridoxal phosphate + L-Glutamate + H+  (cytosol)
Subsystem: Vitamin B6 metabolism

1. (1S,2R)-1-C-(indol-3-yl)glycerol 3-phosphate D-glyceraldehyde-3-phosphate-lyase, EC 4.1.2.8, 4.2.1.20
   Indoleglycerol phosphate <-> Glyceraldehyde3-phosphate + indol  (cytosol)
   Genes: 1291734_._4_._peg_._652 and 1291734_._4_._peg_._653
2. L-serine hydro-lyase (adding indole; L-tryptophan-forming), EC 4.2.1.122, 4.2.1.20
   L-Serine + indol -> H2O + L-Tryptophan  (cytosol)
   Genes: 1291734_._4_._peg_._652 and 1291734_._4_._peg_._653
Subsystem: Phenylalanine, tyrosine and tryptophan biosynthesis

1. N-Acetyl-beta-alanine amidohydrolase, EC 3.5.1.21
   H2O + N-Acetyl-beta-alanine <-> Acetate + beta-Alanine  (cytosol)
   Genes: 1291734_._4_._peg_._559
2. beta-alanyl-CoA ammonia-lyase (acryloyl-CoA-forming), EC 4.3.1.6
   beta-Alanyl-CoA <-> NH3 + Acrylyl-CoA  (cytosol)
   Genes: 1291734_._4_._peg_._1848
Subsystem: beta-Alanine metabolism

1. CTP:ethanolamine-phosphate cytidylyltransferase, EC 2.7.7.14
   CTP + Ciliatine <-> PPi + H+ + CMPciliatine  (cytosol)
   Genes: 1291734_._4_._peg_._2169
Subsystem: Phosphonate and phosphinate metabolism

1. ATP:acetate phosphotransferase, EC 2.7.2.1, 2.7.2.15
   ATP + Acetate <-> ADP + Acetylphosphate  (cytosol)
   Genes: 1291734_._4_._peg_._1367 or 1291734_._4_._peg_._825
2. acetyl-CoA:phosphate acetyltransferase, EC 2.3.1.8
   Phosphate + Acetyl-CoA <-> CoA + Acetylphosphate  (cytosol)
   Genes: 1291734_._4_._peg_._1551
Subsystem: Taurine and hypotaurine metabolism

1. 2-deoxy-D-gluconate 3-dehydrogenase, EC 1.1.1.125
   NAD + 2-Deoxy-D-gluconate <-> NADH + H+ + 3-Dehydro-2-deoxy-D-gluconate  (cytosol)
   Genes: 1291734_._4_._peg_._1816
Subsystem: 2-deoxy-D-glucose 6-phosphate degradation

1. 1D-myo-Inositol 1-phosphate phosphohydrolase, EC 3.1.3.25
   H2O + Inositol 1-phosphate -> Phosphate + L-Inositol  (cytosol)
   Genes: 1291734_._4_._peg_._1040
2. 1D-myo-Inositol 4-phosphate phosphohydrolase, EC 3.1.3.25
   H2O + Inositol 4-phosphate -> Phosphate + L-Inositol  (cytosol)
   Genes: 1291734_._4_._peg_._1040
Subsystem: Inositol phosphate metabolism

1. N-(D-1-carboxyethyl)-beta-alanine:NAD+ oxidoreductase (beta-alanine-forming), EC 1.5.1.26
   H2O + NAD + beta-Alanopine <-> NADH + Pyruvate + H+ + beta-Alanine  (cytosol)
   Genes: 1291734_._4_._peg_._1265 or 1291734_._4_._peg_._538
Subsystem: pyruvate fermentation to opines

1. acetaldehyde:NAD+ oxidoreductase (CoA-acetylating), EC 1.2.1.10
   NAD + CoA + Acetaldehyde <-> NADH + Acetyl-CoA + H+  (cytosol)
   Genes: 1291734_._4_._peg_._420
Subsystem: Phenylalanine metabolism

1. Acetyl-CoA:acetyl-CoA C-acetyltransferase, EC 2.3.1.9
   2 Acetyl-CoA <-> CoA + Acetoacetyl-CoA  (cytosol)
   Genes: 1291734_._4_._peg_._2122 or 1291734_._4_._peg_._2122
2. primary_alcohol:NAD+ oxidoreductase, EC 1.1.1.1, 1.1.1.71
   NAD + 1-Alcohol <-> NADH + H+ + RCHO  (cytosol)
   Genes: 1291734_._4_._peg_._317 or 1291734_._4_._peg_._420
Subsystem: Fatty Acid Degradation

1. UDP-N-acetyl-D-mannosamine:N-acetyl-beta-D-glucosaminyldiphosphoundecaprenol beta-1,4-N-acetylmannosaminyltransferase, EC 2.4.1.187
   UDP-N-acetyl-D-mannosamine + Undecaprenyl diphospho N-acetyl-glucosamine <-> UDP + N-Acetyl-beta-D-mannosaminyl-1,4-N-acetyl-D- glucosaminyldiphosphoundecaprenol  (cytosol)
   Genes: 1291734_._4_._peg_._1965
Subsystem: poly(ribitol phosphate) wall teichoic acid biosynthesis I (B. subtilis)

1. rxn07312, EC 2.1.1.41
   S-Adenosyl-L-methionine + Cycloartenol <-> S-Adenosyl-homocysteine + H+ + 24-Methylenecycloartanol  (cytosol)
   Genes: 1291734_._4_._peg_._1266
2. S-Adenosyl-L-methionine:zymosterol C-methyltransferase, EC 2.1.1.41
   S-Adenosyl-L-methionine + Zymosterol <-> S-Adenosyl-homocysteine + H+ + Fecosterol  (cytosol)
   Genes: 1291734_._4_._peg_._1266
Subsystem: Steroid biosynthesis

1. (5-Glutamyl)-peptide:amino-acid 5-glutamyltransferase, EC 2.3.2.2
   L-Glutamate + L-3-Cyanoalanine <-> H2O + gamma-Glutamyl-beta-cyanoalanine  (cytosol)
   Genes: 1291734_._4_._peg_._177
2. (Z)-phenylacetaldehyde-oxime hydro-lyase, EC 4.99.1.7
   (Z)-Phenylacetaldehyde oxime <-> H2O + Benzyl cyanide  (cytosol)
   Genes: 1291734_._4_._peg_._496
Subsystem: Cyanoamino acid metabolism

1. sucrose:sucrose 1'-beta-D-fructosyltransferase, EC 2.4.1.99
   2 Sucrose <-> D-Glucose + 1F-beta-D-Fructosylsucrose  (cytosol)
   Genes: 1291734_._4_._peg_._1966
Subsystem: fructan biosynthesis

1. glycerol transport in/out via diffusion reversible
   Glycerol [cytosol] <-> Glycerol [extracellular]
   Genes: 1291734_._4_._peg_._245 or 1291734_._4_._peg_._40 or 1291734_._4_._peg_._402
Subsystem: glycerol degradation I

1. ATP:3'-dephospho-CoA 5-triphosphoribosyltransferase, EC 2.4.2.52, 2.7.8.25
   ATP + Dephospho-CoA <-> Adenine + 2'-(5''-triphosphoribosyl)-3'-dephospho-CoA  (cytosol)
   Genes: 1291734_._4_._peg_._2044
Subsystem: citrate lyase activation

1. 3alpha,7alpha,12alpha-trihydroxy-5beta-cholanoyl-CoA:propanoyl-CoA C-acyltransferase, EC 2.3.1.176
   Propionyl-CoA + Choloyl-CoA <-> CoA + 3alpha,7alpha,12alpha-Trihydroxy-5beta-24-oxocholestanoyl-CoA  (cytosol)
   Genes: 1291734_._4_._peg_._2164
2. Propanoyl-CoA:acetyl-CoA C-acyltransferase, EC 2.3.1.176
   Propionyl-CoA + Chenodeoxycholoyl-CoA <-> CoA + 3alpha,7alpha-Dihydroxy-5beta-24-oxocholestanoyl-CoA  (cytosol)
   Genes: 1291734_._4_._peg_._2164
Subsystem: Primary bile acid biosynthesis

1. rxn03762, EC 2.5.1.66
   L-Arginine + Glyceraldehyde3-phosphate <-> Phosphate + H+ + L-N2-(2-Carboxyethyl)arginine  (cytosol)
   Genes: 1291734_._4_._peg_._503
Subsystem: Clavulanic acid biosynthesis

1. ATP:riboflavin 5'-phosphotransferase, EC 2.7.1.26
   ATP + Riboflavin <-> ADP + FMN + H+  (cytosol)
   Genes: (1291734_._4_._peg_._1827 or 1291734_._4_._peg_._999) and (1291734_._4_._peg_._1827 or 1291734_._4_._peg_._999)
2. ATP:FMN adenylyltransferase, EC 2.7.7.2
   ATP + FMN -> PPi + FAD  (cytosol)
   Genes: (1291734_._4_._peg_._1827 or 1291734_._4_._peg_._999) and (1291734_._4_._peg_._1827 or 1291734_._4_._peg_._999)
Subsystem: Riboflavin metabolism

1. Sedoheptulose 1,7-bisphosphate D-glyceraldehyde-3-phosphate-lyase, EC 4.1.2.-, 4.1.2.13
   Sedoheptulose 1,7-bisphosphate <-> Glycerone-phosphate + D-Erythrose4-phosphate  (cytosol)
   Genes: 1291734_._4_._peg_._272
2. D-fructose-6-phosphate D-erythrose-4-phosphate-lyase (adding phosphate; acetyl-phosphate-forming), EC 4.1.2.22
   Phosphate + D-fructose-6-phosphate -> H2O + Acetylphosphate + D-Erythrose4-phosphate  (cytosol)
   Genes: 1291734_._4_._peg_._1884
Subsystem: Carbon fixation in photosynthetic organisms

1. acetyl-CoA:acetoacetyl-CoA C-acetyltransferase (thioester-hydrolysing, carboxymethyl-forming), EC 2.3.3.10, 4.1.3.5
   H2O + Acetyl-CoA + Acetoacetyl-CoA -> CoA + H+ + HMG-CoA  (cytosol)
   Genes: 1291734_._4_._peg_._2124
Subsystem: Synthesis and degradation of ketone bodies

1. Glutathione: 15-HPETE oxidoreductase, EC 1.11.1.9
   2 GSH + 15(S)-HPETE <-> H2O + Oxidized glutathione + 15(S)-HETE  (cytosol)
   Genes: 1291734_._4_._peg_._303
2. Glutathione: 5-HPETE oxidoreductase, EC 1.11.1.9
   2 GSH + 5(S)-HPETE <-> H2O + Oxidized glutathione + 5-HETE  (cytosol)
   Genes: 1291734_._4_._peg_._303
Subsystem: Arachidonic acid metabolism

1. rxn07261, EC 2.7.8.1
   CMP + 2 H+ + Plasmenylethanolamine <-> CDPethanolamine + 1-Alkenyl-2-acylglycerol  (cytosol)
   Genes: 1291734_._4_._peg_._1127
2. CDPethanolamine:1-alkyl-2-acylglycerol ethanolaminephosphotransferase, EC 2.7.8.1
   CDPethanolamine + 1-Alkyl-2-acylglycerol <-> CMP + 2 H+ + 1-Alkyl-2-acylglycerophosphoethanolamine  (cytosol)
   Genes: 1291734_._4_._peg_._1127
Subsystem: Ether lipid metabolism

1. Farnesyl diphosphate:Isopentenyl diphosphate farnesyl cistransferase, EC 2.5.1.-
   Isopentenyldiphosphate + Farnesyldiphosphate -> PPi + H+ + trans,trans,cis-Geranylgeranyl diphosphate  (cytosol)
   Genes: 1291734_._4_._peg_._986
Subsystem: rubber biosynthesis

1. nitrite:NADP+ oxidoreductase, EC 1.7.1.2, 1.7.1.3
   H2O + NADP + Nitrite <-> NADPH + H+ + Nitrate  (cytosol)
   Genes: 1291734_._4_._peg_._1625
Subsystem: Nitrogen metabolism

1. dimethylallyl-diphosphate:leachianone-G 2''-dimethylallyltransferase, EC 2.5.1.71
   DMAPP + Leachianone G <-> PPi + H+ + Sophoraflavanone G  (cytosol)
   Genes: 1291734_._4_._peg_._2029
Subsystem: sophoraflavanone G biosynthesis

1. (2-naphthyl)methanol:NAD+ oxidoreductase, EC 1.1.1.1
   NAD + (2-Naphthyl)methanol <-> NADH + H+ + 2-Naphthaldehyde  (cytosol)
   Genes: 1291734_._4_._peg_._317 or 1291734_._4_._peg_._420
2. 1-hydroxymethylnaphthalene:NAD+ oxidoreductase, EC 1.1.1.1
   NAD + 1-Naphthalenemethanol <-> NADH + H+ + 1-Naphthaldehyde  (cytosol)
   Genes: 1291734_._4_._peg_._317 or 1291734_._4_._peg_._420
Subsystem: Naphthalene degradation

1. Phosphoenolpyruvate:glycerone phosphotransferase, EC 2.7.1.121
   Phosphoenolpyruvate + Glycerone <-> Pyruvate + Glycerone-phosphate  (cytosol)
   Genes: 1291734_._4_._peg_._244 or 1291734_._4_._peg_._244 or 1291734_._4_._peg_._243 or (1291734_._4_._peg_._241 or 1291734_._4_._peg_._242)
Subsystem: glycerol degradation V

1. rxn11040, EC 1.1.1.343, 1.1.1.44
   NAD + 6-Phospho-D-gluconate <-> NADH + CO2 + D-Ribulose5-phosphate  (cytosol)
   Genes: 1291734_._4_._peg_._1416 or 1291734_._4_._peg_._2175
Subsystem: heterolactic fermentation

1. F(1)-ATPase, EC 3.6.3.14, 7.1.2.2
   ADP [cytosol] + Phosphate [cytosol] + 4 H+ [extracellular] <-> H2O [cytosol] + ATP [cytosol] + 3 H+ [cytosol]
   Genes: 1291734_._4_._peg_._2051 and 1291734_._4_._peg_._2052 and 1291734_._4_._peg_._2053 and 1291734_._4_._peg_._2054
Subsystem: ATP biosynthesis

1. alanine racemase, EC 5.1.1.1
   L-Alanine <-> D-Alanine  (cytosol)
   Genes: 1291734_._4_._peg_._496 or 1291734_._4_._peg_._1939
2. D-AlanineD-Alanine ligase (ADP-forming), EC 6.3.2.4
   ATP + 2 D-Alanine -> ADP + Phosphate + H+ + Ala-Ala  (cytosol)
Subsystem: D-Alanine metabolism

1. (S)-malate hydro-lyase (fumarate-forming), EC 4.2.1.2
   L-Malate <-> H2O + Fumarate  (cytosol)
   Genes: 1291734_._4_._peg_._161
Subsystem: Citrate cycle (TCA cycle)

1. CTP:3-deoxy-D-manno-octulosonate cytidylyltransferase, EC 2.7.7.38
   CTP + KDO -> PPi + H+ + CMP-KDO  (cytosol)
   Genes: 1291734_._4_._peg_._987
Subsystem: Lipopolysaccharide biosynthesis

1. D-lactate dehydrogenase, EC 1.1.-.-, 1.1.2.4, 1.1.5.-
   D-Lactate + Ubiquinone-8 -> Pyruvate + Ubiquinol-8  (cytosol)
   Genes: 1291734_._4_._peg_._1701
Subsystem: superpathway of methylglyoxal degradation

1. 2'-hydroxybiphenyl-2-sulfinate sulfohydrolase, EC 3.13.1.3
   H2O + 2'-Hydroxybiphenyl-2-sulfinate <-> Sulfite + 2-Biphenylol  (cytosol)
   Genes: 1291734_._4_._peg_._1428 or 1291734_._4_._peg_._1446 or 1291734_._4_._peg_._1723
Subsystem: dibenzothiophene desulfurization

1. 3-Ketolactose galactohydrolase, EC 3.2.1.23
   H2O + 3-Ketolactose <-> beta-D-Glucose + 3-Keto-beta-D-galactose  (cytosol)
   Genes: 1291734_._4_._peg_._1337 or 1291734_._4_._peg_._1397
Subsystem: lactose degradation II

1. violaxanthin-neoxanthin isomerase (epoxide-opening), EC 5.3.99.9
   Violaxanthin <-> Neoxanthin  (cytosol)
   Genes: 1291734_._4_._peg_._101 or 1291734_._4_._peg_._296
2. violaxanthin-neoxanthin isomerase (epoxide-opening), EC 5.3.99.9
   9'-cis-Neoxanthin <-> 9-cis-Violaxanthin  (cytosol)
   Genes: 1291734_._4_._peg_._101 or 1291734_._4_._peg_._296
Subsystem: Carotenoid biosynthesis

1. geranylgeranyl-diphosphate:isopentenyl-diphosphate transtransferase, EC 2.5.1.81
   Isopentenyldiphosphate + Geranylgeranyl diphosphate -> PPi + H+ + pendp  (cytosol)
   Genes: (1291734_._4_._peg_._110 or 1291734_._4_._peg_._494) or 1291734_._4_._peg_._493
Subsystem: ophiobolin F biosynthesis

1. Trichloroethanol:NAD+ oxidoreductase, EC 1.1.1.1
   NADH + H+ + Chloral hydrate <-> H2O + NAD + Trichloroethanol  (cytosol)
   Genes: 1291734_._4_._peg_._317 or 1291734_._4_._peg_._420
Subsystem: Metabolism of xenobiotics by cytochrome P450

1. rxn07493, EC 2.7.7.-, 2.7.7.69
   Phosphate + H+ + GDP-L-galactose <-> GDP + L-Galactose 1-phosphate  (cytosol)
   Genes: 1291734_._4_._peg_._1268
Subsystem: Ascorbate and aldarate metabolism

1. CMP-N-acetylneuraminate:alpha-N-acetylneuraminyl-2,3-beta-D-galactoside alpha-2,8-N-acetylneuraminyltransferase, EC 2.4.99.8
   CMP-N-acetylneuraminate + GM3 <-> CMP + H+ + GD3  (cytosol)
   Genes: 1291734_._4_._peg_._923
2. D-Galactosyl-N-acetyl-D-galactosaminyl-(N-acetylneuraminyl)-D- galactosyl-D-glucosylceramide galactohydrolase, EC 3.2.1.23
   H2O + GM1 <-> Galactose + GM2  (cytosol)
   Genes: 1291734_._4_._peg_._1337 or 1291734_._4_._peg_._1397
Subsystem: Glycosphingolipid biosynthesis - ganglio series

1. 4-Carboxymuconolactone carboxy-lyase, EC 4.1.1.44
   H+ + 4-Carboxymuconolactone -> CO2 + 3-oxoadipate-enol-lactone  (cytosol)
   Genes: 1291734_._4_._peg_._2147
2. 4-hydroxybenzoate,NADH:oxygen oxidoreductase (1-hydroxylating, decarboxylating), EC 1.14.13.64
   H2O + NAD + CO2 + Quinol -> NADH + O2 + 2 H+ + 4-Hydroxybenzoate  (cytosol)
Subsystem: Benzoate degradation

1. acyl-coenzyme A ligase, EC 6.2.1.3
   ATP + CoA + ocdca -> PPi + AMP + H+ + strcoa  (cytosol)
   Genes: 1291734_._4_._peg_._1516
2. acyl-coenzyme A ligase, EC 6.2.1.3
   ATP + CoA + Myristic acid -> PPi + AMP + H+ + Myristoyl-CoA  (cytosol)
   Genes: 1291734_._4_._peg_._1516
Subsystem: long-chain fatty acid activation

1. 5-fluorouridine monophosphate:diphosphate phospho-alpha-D-ribosyl-transferase, EC 2.4.2.10
   PRPP + 5-FU <-> PPi + 5-Fluorouridine monophosphate  (cytosol)
   Genes: 1291734_._4_._peg_._1527
2. 5'-deoxy-5-fluorocytidine aminohydrolase, EC 3.5.4.5
   H2O + H+ + 5'-Deoxy-5-fluorocytidine <-> NH3 + Doxifluridine  (cytosol)
   Genes: 1291734_._4_._peg_._920
Subsystem: Drug metabolism - other enzymes

1. methyloxaloacetate carboxy-lyase (2-oxobutanoate-forming), EC 4.1.1.3
   CO2 + 2-Oxobutyrate <-> H+ + Methyloxaloacetate  (cytosol)
   Genes: 1291734_._4_._peg_._1177
Subsystem: C5-Branched dibasic acid metabolism

1. 4-Hydroxyphenylpyruvate:oxygen oxidoreductase (decarboxylating), EC 1.2.3.13
   O2 + 2 p-hydroxyphenylpyruvate <-> 2 CO2 + 2 4-Hydroxyphenylacetate  (cytosol)
   Genes: 1291734_._4_._peg_._1826 or 1291734_._4_._peg_._2126 or 1291734_._4_._peg_._246
2. 3,4-Dihydroxyphenylethyleneglycol:NAD+ oxidoreductase, EC 1.1.1.1
   NAD + 3,4-Dihydroxyphenylethyleneglycol <-> NADH + H+ + 3,4-Dihydroxymandelaldehyde  (cytosol)
   Genes: 1291734_._4_._peg_._317 or 1291734_._4_._peg_._420
Subsystem: Tyrosine metabolism

1. ATP:Sedoheptulose 7-phosphate 1-phosphotransferase, EC 2.7.1.11
   ATP + Sedoheptulose7-phosphate <-> ADP + H+ + Sedoheptulose 1,7-bisphosphate  (cytosol)
   Genes: 1291734_._4_._peg_._1157 or 1291734_._4_._peg_._2074
Subsystem: sedoheptulose bisphosphate bypass

1. D-glucose-6-phosphate:NADP+ 1-oxidoreductase, EC 1.1.1.363, 1.1.1.49
   NADP + D-glucose-6-phosphate <-> NADPH + H+ + 6-phospho-D-glucono-1-5-lactone  (cytosol)
   Genes: 1291734_._4_._peg_._418
Subsystem: pentose phosphate pathway (oxidative branch) I

1. geranyl-diphosphate diphosphate-lyase [(3R)-linalool-forming], EC 4.2.3.26
   H2O + Geranyldiphosphate <-> PPi + H+ + Linalool  (cytosol)
   Genes: 1291734_._4_._peg_._2088
Subsystem: Monoterpenoid biosynthesis

1. 7,8-dihydropteroate:L-glutamate ligase (ADP-forming), EC 6.3.2.12, 6.3.2.17
   ATP + L-Glutamate + Dihydropteroate -> ADP + Phosphate + H+ + Dihydrofolate  (cytosol)
   Genes: 1291734_._4_._peg_._1107 and 1291734_._4_._peg_._1107
2. Tetrahydrofolate:L-glutamate gamma-ligase (ADP-forming), EC 6.3.2.17
   ATP + L-Glutamate + Tetrahydrofolate -> ADP + Phosphate + H+ + THF-L-glutamate  (cytosol)
   Genes: 1291734_._4_._peg_._1107 and 1291734_._4_._peg_._1107
Subsystem: Folate biosynthesis

1. S-adenosyl-L-methionine:S-adenosyl-L-methionine 3-amino-3-carboxypropyltransferase, EC 2.5.1.43
   3 S-Adenosyl-L-methionine <-> 4 H+ + 3 5-Methylthioadenosine + Nicotianamine  (cytosol)
   Genes: 1291734_._4_._peg_._261
Subsystem: 2'-deoxymugineic acid phytosiderophore biosynthesis

1. D-Arabinonate hydro-lyase, EC 4.2.1.5
   D-Arabinonate <-> H2O + 2-Dehydro-3-deoxy-D-xylonate  (cytosol)
   Genes: 1291734_._4_._peg_._31
Subsystem: superpathway of pentose and pentitol degradation

1. 1,4-dihydroxy-2-naphthoate octaprenyltransferase, EC 2.5.1.74
   1-4-Dihydroxy-2-naphthoate + Farnesylfarnesylgeraniol -> CO2 + PPi + 2-Demethylmenaquinol 8  (cytosol)
2. S-adenosylmethione:2-demthylmenaquinole methyltransferase (menaquinone 8), EC 2.1.1.163
   S-Adenosyl-L-methionine + 2-Demethylmenaquinol 8 -> S-Adenosyl-homocysteine + H+ + Menaquinol 8  (cytosol)
Subsystem: superpathway of chorismate metabolism

1. S-adenosyl-L-methionine:N,N-dimethylglycine N-methyltransferase, EC 2.1.1.-, 2.1.1.157, 2.1.1.161
   S-Adenosyl-homocysteine + H+ + BET -> S-Adenosyl-L-methionine + Dimethylglycine  (cytosol)
2. S-adenosyl-L-methionine:sarcosine N-methyltransferase, EC 2.1.1.-, 2.1.1.156, 2.1.1.157
   S-Adenosyl-homocysteine + H+ + Dimethylglycine -> S-Adenosyl-L-methionine + Sarcosine  (cytosol)
Subsystem: glycine betaine biosynthesis IV (from glycine)

1. (S)-3-methyl-2-oxopentanoate:NAD+ 2-oxidoreductase (CoA-methylbutanoylating), EC 1.2.1.-, 1.2.1.25
   NAD + CoA + 3MOP -> NADH + CO2 + 2-Methylbutyryl-CoA  (cytosol)
Subsystem: L-isoleucine degradation I

1. 4-methyl-2-oxopentanoate:NAD+ oxidoreductase (CoA-mehtylpropanoylating), EC 1.2.1.25
   NAD + CoA + 4MOP -> NADH + CO2 + Isovaleryl-CoA  (cytosol)
Subsystem: L-leucine degradation I

1. UDP-N-acetyl-D-glucosamine:undecaprenyl-phosphate N-acetyl-D-glucosamine phosphotransferase, EC 2.7.8.33
   UDP-N-acetylglucosamine + Undecaprenylphosphate -> UMP + Undecaprenyl diphospho N-acetyl-glucosamine  (cytosol)
Subsystem: enterobacterial common antigen biosynthesis